Triacylglycerol metabolism TG(15:1(9Z)/15:1(9Z)/15:1(9Z)) (PW007699)

Organism: Saccharomyces cerevisiae S288C
Source: YMDB

Metabolites:
Coenzyme A; CDP; Palmitic acid; Glycerol 3-phosphate; Cytidine triphosphate; Glycerol; cerotic acid; hydron; water; phosphate; PA(16:0/16:1(9Z)); DG(15:1(9Z)/15:1(9Z)/0:0); LPA(15:1(9Z)/0:0); MG(16:0/0:0/0:0); PA(15:1(9Z)/15:1(9Z)); TG(15:1(9Z)/15:1(9Z)/15:1(9Z))